Glycerophospholipid metabolism in Streptococcus agalactiae GB00963
Subsystem of AGORA2 Streptococcus agalactiae GB00963, a genome-scale metabolic model of Streptococcus agalactiae GB00963, version 2.01. It holds 134 reactions and 44 genes.

- 14-methyl-hexa-decanoyl-ACP + Coenzyme A ⇌ acyl carrier protein + fa12coa,Anteiso-C17:0 CoA Anteisoheptadecanoyl-CoA in the cytosol. 14-methyl-hexa-decanoyl-ACP[acyl-carrier-protein] transferase (EC 2.3.1.180), encoded by WP_001044778.1 or SAG0372_RS0110225.
- 2-methylbutanoyl-CoA(4-) + acyl carrier protein ⇌ 2-methylbutanoyl-ACP,2-methylbutyryl-ACP + Coenzyme A in the cytosol. 2-methylbutanoyl-CoA[acyl-carrier-protein] transferase (EC 2.3.1.180), encoded by WP_001044778.1 or SAG0372_RS0110225.
- 12-methyl-tetra-decanoyl-ACP + Coenzyme A ⇌ acyl carrier protein + fa4coa,Anteiso-C15:0 CoA Anteisopentadecanoyl-CoA in the cytosol. 12-methyl-tetra-decanoyl-ACP[acyl-carrier-protein] transferase (EC 2.3.1.180), encoded by WP_001044778.1 or SAG0372_RS0110225.
- acyl carrier protein + isobutyryl-CoA(4-) ⇌ 2-methylpropionyl-ACP,isobutyryl-ACP + Coenzyme A in the cytosol. 2-methylpropionyl-CoA[acyl-carrier-protein] transferase (EC 2.3.1.180), encoded by SAG0372_RS0110225 or WP_001044778.1.
- 14-methyl-pentadecanoyl-ACP + Coenzyme A ⇌ acyl carrier protein + fa6coa,Iso-C16:0 CoA Isohexadecanoyl-CoA in the cytosol. 14-methyl-pentadecanoyl-ACP[acyl-carrier-protein] transferase (EC 2.3.1.180), encoded by SAG0372_RS0110225 or WP_001044778.1.
- 15-methyl-hexa-decanoyl-ACP + Coenzyme A ⇌ acyl carrier protein + fa11coa, Iso-C17:0 CoA Isoheptadecanoyl-CoA in the cytosol. 15-methyl-hexa-decanoyl-ACP[acyl-carrier-protein] transferase (EC 2.3.1.180), encoded by SAG0372_RS0110225 or WP_001044778.1.
- 13-methyl-tetra-decanoyl-ACP + Coenzyme A ⇌ acyl carrier protein + fa3coa,Iso-C15:0 CoA Isopentadecanoyl-CoA in the cytosol. 13-methyl-tetra-decanoyl-ACP[acyl-carrier-protein] transferase (EC 2.3.1.180), encoded by SAG0372_RS0110225 or WP_001044778.1.
- 12-methyl-tridecanoyl-ACP + Coenzyme A ⇌ acyl carrier protein + fa1coa,Iso-C14:0 CoA Isotetradecanoyl-CoA in the cytosol. 12-methyl-tridecanoyl-ACP[acyl-carrier-protein] transferase (EC 2.3.1.180), encoded by SAG0372_RS0110225 or WP_001044778.1.
- acyl carrier protein + Isovaleryl-CoA ⇌ 3-methylbutanoyl-ACP,isovaleryl-ACP + Coenzyme A in the cytosol. 3-methylbutanoyl-CoA[acyl-carrier-protein] transferase (EC 2.3.1.180), encoded by WP_001044778.1 or SAG0372_RS0110225.
- Coenzyme A + Palmitoyl-ACP (n-C16:0ACP) ⇌ acyl carrier protein + Palmitoyl-CoA (n-C16:0CoA) in the cytosol. hexadecanoyl-ACP[acyl-carrier-protein] transferase (EC 2.3.1.180), encoded by WP_001044778.1 or SAG0372_RS0110225.
- Coenzyme A + Octadecanoyl-ACP (n-C18:0ACP) ⇌ acyl carrier protein + Stearoyl-CoA (n-C18:0CoA) in the cytosol. stearyl-ACP[acyl-carrier-protein] transferase (EC 2.3.1.180), encoded by SAG0372_RS0110225 or WP_001044778.1.
- Coenzyme A + Myristoyl-ACP (n-C14:0ACP) ⇌ acyl carrier protein + Tetradecanoyl-CoA (n-C14:0CoA) in the cytosol. tetradecanoyl-ACP[acyl-carrier-protein] transferase (EC 2.3.1.180), encoded by SAG0372_RS0110225 or WP_001044778.1.
- 1-tetradecanoyl-sn-glycerol 3-phosphate + Tetradecanoyl-CoA (n-C14:0CoA) → Coenzyme A + 1,2-ditetradecanoyl-sn-glycerol 3-phosphate in the cytosol. myristoyl-1-acylglycerol-3-phosphate O-acyltransferase (EC 2.3.1.51), encoded by WP_000500222.1 or SAG0372_RS0102100.
- CTP + proton + 1,2-ditetradecanoyl-sn-glycerol 3-phosphate → CDP-1,2-ditetradecanoylglycerol + Diphosphate in the cytosol. CDP-diacylglycerol synthetase (n-C14:0) (EC 2.7.7.41), encoded by SAG0372_RS0105760 or QOR44_RS09075.
- CDP-1,2-ditetradecanoylglycerol + Glycerol 3-phosphate → CMP + proton + Phosphatidylglycerophosphate (ditetradecanoyl, n-C14:0) in the cytosol. Phosphatidylglycerol synthase (n-C14:0) (EC 2.7.8.5), encoded by SAG0372_RS0103650 or WP_000239224.1.
- Water + Phosphatidylglycerophosphate (ditetradecanoyl, n-C14:0) → Phosphatidylglycerol (ditetradecanoyl, n-C14:0) + hydrogenphosphate in the cytosol. phosphatidylglycerol phosphate phosphatase (n-C14:0) (EC 3.1.3.27), encoded by SAG0372_RS0105305.
- 2 Phosphatidylglycerol (ditetradecanoyl, n-C14:0) ⇌ cardiolipin (tetratetradecanoyl, n-C14:0) + Glycerol in the cytosol. myristoyl-cardiolipin synthase (EC 2.7.8.-), encoded by SAG0372_RS0100675.
- 2 Phosphatidylglycerol (dihexadecanoyl, n-C16:0) ⇌ cardiolipin (tetrahexadecanoyl, n-C16:0) + Glycerol in the cytosol. palmitoyl-cardiolipin synthase (EC 2.7.8.-), encoded by SAG0372_RS0100675.
- 2 Phosphatidylglycerol (dioctadecanoyl, n-C18:0) ⇌ cardiolipin (tetraoctadecanoyl, n-C18:0) + Glycerol in the cytosol. stearoyl-cardiolipin synthase (EC 2.7.8.-), encoded by SAG0372_RS0100675.
- 2 Phosphatidylglycerol (12-methyl-tetradecanoyl, anteiso-C15) ⇌ cardiolipin (12-methyl-tetradecanoyl, anteiso-C15) + Glycerol in the cytosol. anteisopentadecanoyl-cardiolipin synthase (EC 2.7.8.-), encoded by SAG0372_RS0100675.
- 2 Phosphatidylglycerol (14-methyl-hexadecanoyl, anteiso-C17) ⇌ cardiolipin (14-methyl-hexadecanoyl, anteiso-C17) + Glycerol in the cytosol. anteisoheptadecanoyl-cardiolipin synthase (EC 2.7.8.-), encoded by SAG0372_RS0100675.
- 2 Phosphatidylglycerol (12-methyltridecanoyl, iso-C14) ⇌ cardiolipin (12-methyl-tridecanoyl, iso-C14) + Glycerol in the cytosol. isotetradecanoyl-cardiolipin synthase (EC 2.7.8.-), encoded by SAG0372_RS0100675.
- 2 Phosphatidylglycerol (13-methyltetradecanoyl, iso-C15) ⇌ cardiolipin (13-methyl-tetradecanoyl, iso-C15) + Glycerol in the cytosol. isopentadecanoyl-cardiolipin synthase (EC 2.7.8.-), encoded by SAG0372_RS0100675.
- 2 Phosphatidylglycerol (14-methylpentadecanoyl, iso-C16) ⇌ cardiolipin (14-methyl-pentadecanoyl, iso-C16) + Glycerol in the cytosol. isohexadecanoyl-cardiolipin synthase (EC 2.7.8.-), encoded by SAG0372_RS0100675.
- 2 Phosphatidylglycerol (15-methyl-hexadecanoyl, iso-C17) ⇌ cardiolipin (15-methyl-hexadecanoyl, iso-C17) + Glycerol in the cytosol. isoheptadecanoyl-cardiolipin synthase (EC 2.7.8.-), encoded by SAG0372_RS0100675.
- Glycerol + Nicotinamide adenine dinucleotide → glycerone + proton + Nicotinamide adenine dinucleotide - reduced in the cytosol. Glycerol dehydrogenase (EC 1.1.1.6), encoded by (QOR44_RS09470 or WP_000862112.1 or SAG0372_RS0108390 or SAG0372_RS0103365) or (SAG0372_RS0108390 or WP_000862112.1 or QOR44_RS09470 or SAG0372_RS0103365).
- ATP + Glycerol → ADP + Glycerol 3-phosphate + proton in the cytosol. Glycerol Kinase (EC 2.7.1.30), encoded by SAG0372_RS0108100 or WP_000093530.1.
- Dodecanoyl-ACP (n-C12:0ACP) + Glycerol 3-phosphate → 1-acyl-sn-glycerol 3-phosphate(2-) + acyl carrier protein in the cytosol. glycerol-3-phosphate acyltransferase (C12:0) (EC 2.3.1.15), encoded by WP_001021321.1 or (SAG0372_RS0101170 and SAG0372_RS0103925).
- 1-acyl-sn-glycerol 3-phosphate(2-) + Dodecanoyl-ACP (n-C12:0ACP) → acyl carrier protein + 1,2-didodecanoyl-sn-glycerol 3-phosphate in the cytosol. 1-tetradecanoyl-sn-glycerol 3-phosphate O-acyltransferase (n-C12:0) (EC 2.3.1.51), encoded by SAG0372_RS0102100 or WP_000500222.1.
- CTP + proton + 1,2-didodecanoyl-sn-glycerol 3-phosphate → CDP-1,2-didodecanoylglycerol + Diphosphate in the cytosol. CDP-diacylglycerol synthetase (n-C12:0) (EC 2.7.7.41), encoded by SAG0372_RS0105760 or QOR44_RS09075.
- CDP-1,2-didodecanoylglycerol + Glycerol 3-phosphate → CMP + proton + Phosphatidylglycerophosphate (didodecanoyl, n-C12:0) in the cytosol. Phosphatidylglycerol synthase (n-C12:0) (EC 2.7.8.5), encoded by SAG0372_RS0103650 or WP_000239224.1.
- Water + Phosphatidylglycerophosphate (didodecanoyl, n-C12:0) → Phosphatidylglycerol (didodecanoyl, n-C12:0) + hydrogenphosphate in the cytosol. phosphatidylglycerol phosphate phosphatase (n-C14:0) (EC 3.1.3.27), encoded by SAG0372_RS0105305.
- Glycerol 3-phosphate + Myristoyl-ACP (n-C14:0ACP) → 1-tetradecanoyl-sn-glycerol 3-phosphate + acyl carrier protein in the cytosol. glycerol-3-phosphate acyltransferase (C14:0) (EC 2.3.1.15), encoded by WP_001021321.1 or (SAG0372_RS0101170 and SAG0372_RS0103925).
- 1-tetradecanoyl-sn-glycerol 3-phosphate + Myristoyl-ACP (n-C14:0ACP) → acyl carrier protein + 1,2-ditetradecanoyl-sn-glycerol 3-phosphate in the cytosol. 1-tetradecanoyl-sn-glycerol 3-phosphate O-acyltransferase (n-C14:0) (EC 2.3.1.51), encoded by SAG0372_RS0102100 or WP_000500222.1.
- Glycerol 3-phosphate + cis-tetradec-7-enoyl-[acyl-carrier protein] (n-C14:1) → 1-tetradec-7-enoyl-sn-glycerol 3-phosphate + acyl carrier protein in the cytosol. glycerol-3-phosphate acyltransferase (C14:1) (EC 2.3.1.15), encoded by WP_001021321.1 or (SAG0372_RS0103925 and SAG0372_RS0101170).
- 1-tetradec-7-enoyl-sn-glycerol 3-phosphate + cis-tetradec-7-enoyl-[acyl-carrier protein] (n-C14:1) → acyl carrier protein + 1,2-ditetradec-7-enoyl-sn-glycerol 3-phosphate in the cytosol. 1-tetradec-7-enoyl-sn-glycerol 3-phosphate O-acyltransferase (n-C14:1) (EC 2.3.1.51), encoded by SAG0372_RS0102100 or WP_000500222.1.
- CTP + proton + 1,2-ditetradec-7-enoyl-sn-glycerol 3-phosphate → CDP-1,2-ditetradec-7-enoylglycerol + Diphosphate in the cytosol. CDP-diacylglycerol synthetase (n-C14:1) (EC 2.7.7.41), encoded by QOR44_RS09075 or SAG0372_RS0105760.
- CDP-1,2-ditetradec-7-enoylglycerol + Glycerol 3-phosphate → CMP + proton + Phosphatidylglycerophosphate (ditetradec-7-enoyl, n-C14:1) in the cytosol. Phosphatidylglycerol synthase (n-C14:1) (EC 2.7.8.5), encoded by SAG0372_RS0103650 or WP_000239224.1.
- Water + Phosphatidylglycerophosphate (ditetradec-7-enoyl, n-C14:1) → Phosphatidylglycerol (ditetradec-7-enoyl, n-C14:1) + hydrogenphosphate in the cytosol. phosphatidylglycerol phosphate phosphatase (n-C14:1) (EC 3.1.3.27), encoded by SAG0372_RS0105305.
- Glycerol 3-phosphate + Palmitoyl-ACP (n-C16:0ACP) → 1-hexadecanoyl-sn-glycerol 3-phosphate + acyl carrier protein in the cytosol. glycerol-3-phosphate acyltransferase (C16:0) (EC 2.3.1.15), encoded by WP_001021321.1 or (SAG0372_RS0101170 and SAG0372_RS0103925).
- 1-hexadecanoyl-sn-glycerol 3-phosphate + Palmitoyl-CoA (n-C16:0CoA) → Coenzyme A + 1,2-dihexadecanoyl-sn-glycerol 3-phosphate in the cytosol. palmitoyl-1-acylglycerol-3-phosphate O-acyltransferase (EC 2.3.1.51), encoded by WP_000500222.1 or SAG0372_RS0102100.
- CTP + proton + 1,2-dihexadecanoyl-sn-glycerol 3-phosphate → CDP-1,2-dihexadecanoylglycerol + Diphosphate in the cytosol. CDP-diacylglycerol synthetase (n-C16:0) (EC 2.7.7.41), encoded by SAG0372_RS0105760 or QOR44_RS09075.
- CDP-1,2-dihexadecanoylglycerol + Glycerol 3-phosphate → CMP + proton + Phosphatidylglycerophosphate (dihexadecanoyl, n-C16:0) in the cytosol. Phosphatidylglycerol synthase (n-C16:0) (EC 2.7.8.5), encoded by WP_000239224.1 or SAG0372_RS0103650.
- Water + Phosphatidylglycerophosphate (dihexadecanoyl, n-C16:0) → Phosphatidylglycerol (dihexadecanoyl, n-C16:0) + hydrogenphosphate in the cytosol. phosphatidylglycerol phosphate phosphatase (n-C16:0) (EC 3.1.3.27), encoded by SAG0372_RS0105305.
- 1-hexadecanoyl-sn-glycerol 3-phosphate + Palmitoyl-ACP (n-C16:0ACP) → acyl carrier protein + 1,2-dihexadecanoyl-sn-glycerol 3-phosphate in the cytosol. 1-hexadecanoyl-sn-glycerol 3-phosphate O-acyltransferase (n-C16:0) (EC 2.3.1.51), encoded by WP_000500222.1 or SAG0372_RS0102100.
- Glycerol 3-phosphate + cis-hexadec-9-enoyl-[acyl-carrier protein] (n-C16:1) → 1-hexadec-9-enoyl-sn-glycerol 3-phosphate + acyl carrier protein in the cytosol. glycerol-3-phosphate acyltransferase (C16:1) (EC 2.3.1.15), encoded by WP_001021321.1 or (SAG0372_RS0101170 and SAG0372_RS0103925).
- 1-hexadec-9-enoyl-sn-glycerol 3-phosphate + cis-hexadec-9-enoyl-[acyl-carrier protein] (n-C16:1) → acyl carrier protein + 1,2-dihexadec-9-enoyl-sn-glycerol 3-phosphate in the cytosol. 1-hexadec-7-enoyl-sn-glycerol 3-phosphate O-acyltransferase (n-C16:1) (EC 2.3.1.51), encoded by SAG0372_RS0102100 or WP_000500222.1.
- CTP + proton + 1,2-dihexadec-9-enoyl-sn-glycerol 3-phosphate → CDP-1,2-dihexadec-9-enoylglycerol + Diphosphate in the cytosol. CDP-diacylglycerol synthetase (n-C16:1) (EC 2.7.7.41), encoded by QOR44_RS09075 or SAG0372_RS0105760.
- CDP-1,2-dihexadec-9-enoylglycerol + Glycerol 3-phosphate → CMP + proton + Phosphatidylglycerophosphate (dihexadec-9-enoyl, n-C16:1) in the cytosol. Phosphatidylglycerol synthase (n-C16:1) (EC 2.7.8.5), encoded by SAG0372_RS0103650 or WP_000239224.1.
- Water + Phosphatidylglycerophosphate (dihexadec-9-enoyl, n-C16:1) → Phosphatidylglycerol (dihexadec-9-enoyl, n-C16:1) + hydrogenphosphate in the cytosol. phosphatidylglycerol phosphate phosphatase (n-C16:1) (EC 3.1.3.27), encoded by SAG0372_RS0105305.
- Glycerol 3-phosphate + Octadecanoyl-ACP (n-C18:0ACP) → 1-octadecanoyl-sn-glycerol 3-phosphate + acyl carrier protein in the cytosol. glycerol-3-phosphate acyltransferase (C18:0) (EC 2.3.1.15), encoded by WP_001021321.1 or (SAG0372_RS0101170 and SAG0372_RS0103925).
- 1-octadecanoyl-sn-glycerol 3-phosphate + Stearoyl-CoA (n-C18:0CoA) → Coenzyme A + 1,2-dioctadecanoyl-sn-glycerol 3-phosphate in the cytosol. stearoyl-1-acylglycerol-3-phosphate O-acyltransferase (EC 2.3.1.51), encoded by SAG0372_RS0102100 or WP_000500222.1.
- CTP + proton + 1,2-dioctadecanoyl-sn-glycerol 3-phosphate → CDP-1,2-dioctadecanoylglycerol + Diphosphate in the cytosol. CDP-diacylglycerol synthetase (n-C18:0) (EC 2.7.7.41), encoded by QOR44_RS09075 or SAG0372_RS0105760.
- CDP-1,2-dioctadecanoylglycerol + Glycerol 3-phosphate → CMP + proton + Phosphatidylglycerophosphate (dioctadecanoyl, n-C18:0) in the cytosol. Phosphatidylglycerol synthase (n-C18:0) (EC 2.7.8.5), encoded by SAG0372_RS0103650 or WP_000239224.1.
- Water + Phosphatidylglycerophosphate (dioctadecanoyl, n-C18:0) → Phosphatidylglycerol (dioctadecanoyl, n-C18:0) + hydrogenphosphate in the cytosol. phosphatidylglycerol phosphate phosphatase (n-C18:0) (EC 3.1.3.27), encoded by SAG0372_RS0105305.
- CDP-1,2-dioctadecanoylglycerol + L-serine → CMP + proton + phosphatidylserine (dioctadecanoyl, n-C18:0) in the cytosol. Phosphatidylserine syntase (n-C18:0) (EC 2.7.8.8), no gene assigned.
- proton + phosphatidylserine (dioctadecanoyl, n-C18:0) → Carbon dioxide + phosphatidylethanolamine (dioctadecanoyl, n-C18:0) in the cytosol. Phosphatidylserine decarboxylase (n-C18:0) (EC 4.1.1.65), no gene assigned.
- Water + 1,2-dioctadecanoyl-sn-glycerol 3-phosphate → 1,2-Diacyl-sn-glycerol (dioctadecanoyl, n-C18:0) + hydrogenphosphate in the cytosol. Phosphatidate phosphatase (n-C18:0) (EC 3.1.3.4), no gene assigned.
- 1,2-Diacyl-sn-glycerol (dioctadecanoyl, n-C18:0) + ATP → ADP + proton + 1,2-dioctadecanoyl-sn-glycerol 3-phosphate in the cytosol. diacylglycerol kinase (n-C18:0) (EC 2.7.1.107), encoded by WP_000177411.1 or WP_000744289.1 or WP_000833755.1 or SAG0372_RS0102680.
- 1-octadecanoyl-sn-glycerol 3-phosphate + Octadecanoyl-ACP (n-C18:0ACP) → acyl carrier protein + 1,2-dioctadecanoyl-sn-glycerol 3-phosphate in the cytosol. 1-octadecanoyl-sn-glycerol 3-phosphate O-acyltransferase (n-C18:0) (EC 2.3.1.51), encoded by SAG0372_RS0102100 or WP_000500222.1.
- Glycerol 3-phosphate + cis-octadec-11-enoyl-[acyl-carrier protein] (n-C18:1) → 1-octadec-11-enoyl-sn-glycerol 3-phosphate + acyl carrier protein in the cytosol. glycerol-3-phosphate acyltransferase (C18:1) (EC 2.3.1.15), encoded by WP_001021321.1 or (SAG0372_RS0101170 and SAG0372_RS0103925).
- 1-octadec-11-enoyl-sn-glycerol 3-phosphate + cis-octadec-11-enoyl-[acyl-carrier protein] (n-C18:1) → acyl carrier protein + 1,2-dioctadec-11-enoyl-sn-glycerol 3-phosphate in the cytosol. 1-octadec-7-enoyl-sn-glycerol 3-phosphate O-acyltransferase (n-C18:1) (EC 2.3.1.51), encoded by WP_000500222.1 or SAG0372_RS0102100.
- CTP + proton + 1,2-dioctadec-11-enoyl-sn-glycerol 3-phosphate → CDP-1,2-dioctadec-11-enoylglycerol + Diphosphate in the cytosol. CDP-diacylglycerol synthetase (n-C18:1) (EC 2.7.7.41), encoded by QOR44_RS09075 or SAG0372_RS0105760.
- CDP-1,2-dioctadec-11-enoylglycerol + Glycerol 3-phosphate → CMP + proton + Phosphatidylglycerophosphate (dioctadec-11-enoyl, n-C18:1) in the cytosol. Phosphatidylglycerol synthase (n-C18:1) (EC 2.7.8.5), encoded by SAG0372_RS0103650 or WP_000239224.1.
- Water + Phosphatidylglycerophosphate (dioctadec-11-enoyl, n-C18:1) → Phosphatidylglycerol (dioctadec-11-enoyl, n-C18:1) + hydrogenphosphate in the cytosol. phosphatidylglycerol phosphate phosphatase (n-C18:1) (EC 3.1.3.27), encoded by SAG0372_RS0105305.
- fa4coa,Anteiso-C15:0 CoA Anteisopentadecanoyl-CoA + Glycerol 3-phosphate + proton → 1-anteisopentadecanoyl-sn-glycerol 3-phosphate (12-methyl-tetradecanoyl, anteiso-C15) + Coenzyme A in the cytosol. anteisopentadecanoyl-glycerol-3-phosphate O-acyltransferase (EC 2.3.1.15), encoded by WP_001021321.1 or (SAG0372_RS0103925 and SAG0372_RS0101170).
- 1-anteisopentadecanoyl-sn-glycerol 3-phosphate (12-methyl-tetradecanoyl, anteiso-C15) + fa4coa,Anteiso-C15:0 CoA Anteisopentadecanoyl-CoA → Coenzyme A + proton + 1,2-dianteisopentadecanoyl-sn-glycerol 3-phosphate (12-methyl-tetradecanoyl, anteiso-C15) in the cytosol. anteisopentadecanoyl-1-acylglycerol-3-phosphate O-acyltransferase (EC 2.3.1.51), encoded by WP_000500222.1 or SAG0372_RS0102100.
- CTP + proton + 1,2-dianteisopentadecanoyl-sn-glycerol 3-phosphate (12-methyl-tetradecanoyl, anteiso-C15) → CDP-1,2-dianteisopentadecanoylglycerol (12-methyl-tetradecanoyl, anteiso-C15) + Diphosphate in the cytosol. anteisopentadecanoyl-phosphatidate cytidylyltransferase (EC 2.7.7.41), encoded by QOR44_RS09075 or SAG0372_RS0105760.
- CDP-1,2-dianteisopentadecanoylglycerol (12-methyl-tetradecanoyl, anteiso-C15) + Glycerol 3-phosphate → CMP + proton + Phosphatidylglycerophosphate (12-methyl-tetradecanoyl, anteiso-C15) in the cytosol. anteisopentadecanoyl-CDPdiacylglycerolsn-glycerol-3-phosphate 3-phosphatidyltransferase (EC 2.7.8.5), encoded by WP_000239224.1 or SAG0372_RS0103650.
- Water + Phosphatidylglycerophosphate (12-methyl-tetradecanoyl, anteiso-C15) → Phosphatidylglycerol (12-methyl-tetradecanoyl, anteiso-C15) + hydrogenphosphate in the cytosol. anteisopentadecanoyl-Phosphatidylglycerophosphate phosphohydrolase (EC 3.1.3.27), encoded by SAG0372_RS0105305.
- fa12coa,Anteiso-C17:0 CoA Anteisoheptadecanoyl-CoA + Glycerol 3-phosphate → 1-anteisoheptadecanoyl-sn-glycerol 3-phosphate (14-methyl-hexadecanoyl, anteiso-C17) + Coenzyme A in the cytosol. anteisoheptadecanoyl-glycerol-3-phosphate O-acyltransferase (EC 2.3.1.15), encoded by WP_001021321.1 or (SAG0372_RS0103925 and SAG0372_RS0101170).
- 1-anteisoheptadecanoyl-sn-glycerol 3-phosphate (14-methyl-hexadecanoyl, anteiso-C17) + fa12coa,Anteiso-C17:0 CoA Anteisoheptadecanoyl-CoA → Coenzyme A + 1,2-dianteisoheptadecanoyl-sn-glycerol 3-phosphate (14-methyl-hexadecanoyl, anteiso-C17) in the cytosol. anteisoheptadecanoyl-1-acylglycerol-3-phosphate O-acyltransferase (EC 2.3.1.51), encoded by SAG0372_RS0102100 or WP_000500222.1.
- CTP + proton + 1,2-dianteisoheptadecanoyl-sn-glycerol 3-phosphate (14-methyl-hexadecanoyl, anteiso-C17) → CDP-1,2-dianteisoheptadecanoylglycerol (14-methyl-hexadecanoyl, anteiso-C17) + Diphosphate in the cytosol. anteisoheptadecanoyl-phosphatidate cytidylyltransferase (EC 2.7.7.41), encoded by QOR44_RS09075 or SAG0372_RS0105760.
- CDP-1,2-dianteisoheptadecanoylglycerol (14-methyl-hexadecanoyl, anteiso-C17) + Glycerol 3-phosphate → CMP + proton + Phosphatidylglycerophosphate (14-methyl-hexadecanoyl, anteiso-C17) in the cytosol. anteisoheptadecanoyl-CDPdiacylglycerolsn-glycerol-3-phosphate 3-phosphatidyltransferase (EC 2.7.8.5), encoded by WP_000239224.1 or SAG0372_RS0103650.
- Water + Phosphatidylglycerophosphate (14-methyl-hexadecanoyl, anteiso-C17) → Phosphatidylglycerol (14-methyl-hexadecanoyl, anteiso-C17) + hydrogenphosphate in the cytosol. anteisoheptadecanoyl-Phosphatidylglycerophosphate phosphohydrolase (EC 3.1.3.27), encoded by SAG0372_RS0105305.
- CDP-1,2-dianteisoheptadecanoylglycerol (14-methyl-hexadecanoyl, anteiso-C17) + L-serine → CMP + proton + Phosphatidylserine (14-methyl-hexadecanoyl, anteiso-C17) in the cytosol. anteisoheptadecanoyl-CDPdiacylglycerol-serine O-phosphatidyltransferase (EC 2.7.8.8), no gene assigned.
- proton + Phosphatidylserine (14-methyl-hexadecanoyl, anteiso-C17) → Carbon dioxide + Phosphatidylethanolamine (14-methyl-hexadecanoyl, anteiso-C17) in the cytosol. anteisoheptadecanoyl-phosphatidylserine decarboxylase (EC 4.1.1.65), no gene assigned.
- Water + 1,2-dianteisoheptadecanoyl-sn-glycerol 3-phosphate (14-methyl-hexadecanoyl, anteiso-C17) → 1,2-Dianteisoheptadecanoyl-sn-glycerol + hydrogenphosphate in the cytosol. anteisoheptadecanoyl-phosphatidic acid phosphatase (EC 3.1.3.4), no gene assigned.
- 1,2-Dianteisoheptadecanoyl-sn-glycerol + UDPglucose ⇌ proton + Monoglucosyl-1,2 dianteisoheptadecanoylglycerol + UDP in the cytosol. anteisoheptadecanoyl-UDP-glucosyltransferase (monoglucosyl), no gene assigned.
- Monoglucosyl-1,2 dianteisoheptadecanoylglycerol + UDPglucose ⇌ Diglucosyl-1,2 dianteisoheptadecanoylglycerol + proton + UDP in the cytosol. anteisoheptadecanoyl-UDP-glucosyltransferase (diglucosyl), no gene assigned.
- 1,2-Dianteisoheptadecanoyl-sn-glycerol + ATP → ADP + proton + 1,2-dianteisoheptadecanoyl-sn-glycerol 3-phosphate (14-methyl-hexadecanoyl, anteiso-C17) in the cytosol. anteisoheptadecanoyl-Diacylglycerol kinase (EC 2.7.1.107), encoded by WP_000744289.1 or WP_000177411.1 or SAG0372_RS0102680 or WP_000833755.1.
- Glycerol 3-phosphate + proton + fa1coa,Iso-C14:0 CoA Isotetradecanoyl-CoA → 1-isotetradecanoyl-sn-glycerol 3-phosphate (12-methyl-tridecanoyl, iso-C14) + Coenzyme A in the cytosol. isotetradecanoyl-glycerol-3-phosphate O-acyltransferase (EC 2.3.1.15), encoded by WP_001021321.1 or (SAG0372_RS0101170 and SAG0372_RS0103925).
- 1-isotetradecanoyl-sn-glycerol 3-phosphate (12-methyl-tridecanoyl, iso-C14) + fa1coa,Iso-C14:0 CoA Isotetradecanoyl-CoA → Coenzyme A + proton + 1,2-diisotetradecanoyl-sn-glycerol 3-phosphate (12-methyl-tridecanoyl, iso-C14) in the cytosol. isotetradecanoyl-1-acylglycerol-3-phosphate O-acyltransferase (EC 2.3.1.51), encoded by SAG0372_RS0102100 or WP_000500222.1.
- CTP + proton + 1,2-diisotetradecanoyl-sn-glycerol 3-phosphate (12-methyl-tridecanoyl, iso-C14) → CDP-1,2-diisotetradecanoylglycerol (12-methyl-tridecanoyl, iso-C14) + Diphosphate in the cytosol. isotetradecanoyl-phosphatidate cytidylyltransferase (EC 2.7.7.41), encoded by SAG0372_RS0105760 or QOR44_RS09075.
- CDP-1,2-diisotetradecanoylglycerol (12-methyl-tridecanoyl, iso-C14) + Glycerol 3-phosphate → CMP + proton + Phosphatidylglycerophosphate (12-methyltridecanoyl, iso-C14) in the cytosol. isotetradecanoyl-CDPdiacylglycerolsn-glycerol-3-phosphate 3-phosphatidyltransferase (EC 2.7.8.5), encoded by SAG0372_RS0103650 or WP_000239224.1.
- Water + Phosphatidylglycerophosphate (12-methyltridecanoyl, iso-C14) → Phosphatidylglycerol (12-methyltridecanoyl, iso-C14) + hydrogenphosphate in the cytosol. isotetradecanoyl-Phosphatidylglycerophosphate phosphohydrolase (EC 3.1.3.27), encoded by SAG0372_RS0105305.
- Glycerol 3-phosphate + proton + fa3coa,Iso-C15:0 CoA Isopentadecanoyl-CoA → 1-isopentadecanoyl-sn-glycerol 3-phosphate (13-methyl-tetradecanoyl, iso-C15) + Coenzyme A in the cytosol. isopentadecanoyl-glycerol-3-phosphate O-acyltransferase (EC 2.3.1.15), encoded by WP_001021321.1 or (SAG0372_RS0103925 and SAG0372_RS0101170).
- 1-isopentadecanoyl-sn-glycerol 3-phosphate (13-methyl-tetradecanoyl, iso-C15) + fa3coa,Iso-C15:0 CoA Isopentadecanoyl-CoA → Coenzyme A + proton + 1,2-diisopentadecanoyl-sn-glycerol 3-phosphate (13-methyl-tetradecanoyl, iso-C15) in the cytosol. isopentadecanoyl-1-acylglycerol-3-phosphate O-acyltransferase (EC 2.3.1.51), encoded by WP_000500222.1 or SAG0372_RS0102100.
- CTP + proton + 1,2-diisopentadecanoyl-sn-glycerol 3-phosphate (13-methyl-tetradecanoyl, iso-C15) → CDP-1,2-diisopentadecanoylglycerol (13-methyl-tetradecanoyl, iso-C15) + Diphosphate in the cytosol. isopentadecanoyl-phosphatidate cytidylyltransferase (EC 2.7.7.41), encoded by SAG0372_RS0105760 or QOR44_RS09075.
- CDP-1,2-diisopentadecanoylglycerol (13-methyl-tetradecanoyl, iso-C15) + Glycerol 3-phosphate → CMP + proton + Phosphatidylglycerophosphate (13-methyltetradecanoyl, iso-C15) in the cytosol. isopentadecanoyl-CDPdiacylglycerolsn-glycerol-3-phosphate 3-phosphatidyltransferase (EC 2.7.8.5), encoded by SAG0372_RS0103650 or WP_000239224.1.
- Water + Phosphatidylglycerophosphate (13-methyltetradecanoyl, iso-C15) → Phosphatidylglycerol (13-methyltetradecanoyl, iso-C15) + hydrogenphosphate in the cytosol. isopentadecanoyl-Phosphatidylglycerophosphate phosphohydrolase (EC 3.1.3.27), encoded by SAG0372_RS0105305.
- Glycerol 3-phosphate + proton + fa6coa,Iso-C16:0 CoA Isohexadecanoyl-CoA → 1-isohexadecanoyl-sn-glycerol 3-phosphate (14-methyl-pentadecanoyl, iso-C16) + Coenzyme A in the cytosol. isohexadecanoyl-glycerol-3-phosphate O-acyltransferase (EC 2.3.1.15), encoded by WP_001021321.1 or (SAG0372_RS0103925 and SAG0372_RS0101170).
- 1-isohexadecanoyl-sn-glycerol 3-phosphate (14-methyl-pentadecanoyl, iso-C16) + fa6coa,Iso-C16:0 CoA Isohexadecanoyl-CoA → Coenzyme A + proton + 1,2-diisohexadecanoyl-sn-glycerol 3-phosphate (14-methyl-pentadecanoyl, iso-C16) in the cytosol. isohexadecanoyl-1-acylglycerol-3-phosphate O-acyltransferase (EC 2.3.1.51), encoded by SAG0372_RS0102100 or WP_000500222.1.
- CTP + proton + 1,2-diisohexadecanoyl-sn-glycerol 3-phosphate (14-methyl-pentadecanoyl, iso-C16) → CDP-1,2-diisohexadecanoylglycerol (14-methyl-pentadecanoyl, iso-C16) + Diphosphate in the cytosol. isohexadecanoyl-phosphatidate cytidylyltransferase (EC 2.7.7.41), encoded by QOR44_RS09075 or SAG0372_RS0105760.
- CDP-1,2-diisohexadecanoylglycerol (14-methyl-pentadecanoyl, iso-C16) + Glycerol 3-phosphate → CMP + proton + Phosphatidylglycerophosphate (14-methylpentadecanoyl, iso-C16) in the cytosol. isohexadecanoyl-CDPdiacylglycerolsn-glycerol-3-phosphate 3-phosphatidyltransferase (EC 2.7.8.5), encoded by WP_000239224.1 or SAG0372_RS0103650.
- Water + Phosphatidylglycerophosphate (14-methylpentadecanoyl, iso-C16) → Phosphatidylglycerol (14-methylpentadecanoyl, iso-C16) + hydrogenphosphate in the cytosol. isohexadecanoyl-Phosphatidylglycerophosphate phosphohydrolase (EC 3.1.3.27), encoded by SAG0372_RS0105305.
- Glycerol 3-phosphate + fa11coa, Iso-C17:0 CoA Isoheptadecanoyl-CoA → 1-isoheptadecanoyl-sn-glycerol 3-phosphate (15-methyl-hexadecanoyl, iso-C17) + Coenzyme A in the cytosol. isoheptadecanoyl-glycerol-3-phosphate O-acyltransferase (EC 2.3.1.15), encoded by WP_001021321.1 or (SAG0372_RS0101170 and SAG0372_RS0103925).
- 1-isoheptadecanoyl-sn-glycerol 3-phosphate (15-methyl-hexadecanoyl, iso-C17) + fa11coa, Iso-C17:0 CoA Isoheptadecanoyl-CoA → Coenzyme A + 1,2-diisoheptadecanoyl-sn-glycerol 3-phosphate (15-methyl-hexadecanoyl, iso-C17) in the cytosol. isoheptadecanoyl-1-acylglycerol-3-phosphate O-acyltransferase (EC 2.3.1.51), encoded by SAG0372_RS0102100 or WP_000500222.1.
- CTP + proton + 1,2-diisoheptadecanoyl-sn-glycerol 3-phosphate (15-methyl-hexadecanoyl, iso-C17) → CDP-1,2-diisoheptadecanoylglycerol (15-methyl-hexadecanoyl, iso-C17) + Diphosphate in the cytosol. isoheptadecanoyl-phosphatidate cytidylyltransferase (EC 2.7.7.41), encoded by SAG0372_RS0105760 or QOR44_RS09075.
- CDP-1,2-diisoheptadecanoylglycerol (15-methyl-hexadecanoyl, iso-C17) + Glycerol 3-phosphate → CMP + proton + Phosphatidylglycerophosphate (15-methyl-hexadecanoyl, iso-C17) in the cytosol. isoheptadecanoyl-CDPdiacylglycerolsn-glycerol-3-phosphate 3-phosphatidyltransferase (EC 2.7.8.5), encoded by WP_000239224.1 or SAG0372_RS0103650.
- Water + Phosphatidylglycerophosphate (15-methyl-hexadecanoyl, iso-C17) → Phosphatidylglycerol (15-methyl-hexadecanoyl, iso-C17) + hydrogenphosphate in the cytosol. isoheptadecanoyl-Phosphatidylglycerophosphate phosphohydrolase (EC 3.1.3.27), encoded by SAG0372_RS0105305.
- CDP-1,2-diisoheptadecanoylglycerol (15-methyl-hexadecanoyl, iso-C17) + L-serine → CMP + proton + Phosphatidylserine (15-methyl-hexadecanoyl, iso-C17) in the cytosol. isoheptadecanoyl-CDPdiacylglycerol-serine O-phosphatidyltransferase (EC 2.7.8.8), no gene assigned.
- proton + Phosphatidylserine (15-methyl-hexadecanoyl, iso-C17) → Carbon dioxide + Phosphatidylethanolamine (15-methyl-hexadecanoyl, iso-C17) in the cytosol. isoheptadecanoyl-phosphatidylserine decarboxylase (EC 4.1.1.65), no gene assigned.
- Water + 1,2-diisoheptadecanoyl-sn-glycerol 3-phosphate (15-methyl-hexadecanoyl, iso-C17) → 1,2-Diisoheptadecanoyl-sn-glycerol + hydrogenphosphate in the cytosol. isoheptadecanoyl-phosphatidic acid phosphatase (EC 3.1.3.4), no gene assigned.
- 1,2-Diisoheptadecanoyl-sn-glycerol + ATP → ADP + proton + 1,2-diisoheptadecanoyl-sn-glycerol 3-phosphate (15-methyl-hexadecanoyl, iso-C17) in the cytosol. isoheptadecanoyl-Diacylglycerol kinase (EC 2.7.1.107), encoded by WP_000833755.1 or SAG0372_RS0102680 or WP_000744289.1 or WP_000177411.1.
- CTP + Glycerol 3-phosphate + proton → CDPglycerol + Diphosphate in the cytosol. glycerol-3-phosphate cytidylyltransferase (EC 2.7.7.39), no gene assigned.
- Glycerol 3-phosphate + Nicotinamide adenine dinucleotide ⇌ Dihydroxyacetone phosphate + proton + Nicotinamide adenine dinucleotide - reduced in the cytosol. Glycerol-3-Phosphate Dehydrogenase (NAD) (EC 1.1.1.94), encoded by SAG0372_RS0109920 or SAG0372_RS0109920.
- Dihydroxyacetone phosphate + Water → glycerone + hydrogenphosphate in the cytosol. Alkaline Phosphatase (EC 3.1.3.1), encoded by WP_000721266.1.
- Glycerol 3-phosphate + Nicotinamide adenine dinucleotide phosphate → Dihydroxyacetone phosphate + proton + Nicotinamide adenine dinucleotide phosphate - reduced in the cytosol. glycerol-3-phosphate dehydrogenase (NADP) (EC 1.1.1.94), encoded by SAG0372_RS0109920 or SAG0372_RS0109920.
- Glycerol 3-phosphate + Ubiquinone-8 → Dihydroxyacetone phosphate + Ubiquinol-8 in the cytosol. glycerol-3-phosphate dehydrogenase (ubiquinone-8) (EC 1.1.99.5), encoded by WP_000166107.1.
- Flavin adenine dinucleotide oxidized + Glycerol 3-phosphate → Dihydroxyacetone phosphate + Flavin adenine dinucleotide reduced in the cytosol. glycerol 3 phosphate dehydrogenase FAD (EC 1.1.5.3), encoded by WP_000166107.1.
- Glycerol 3-phosphate + O2 → Dihydroxyacetone phosphate + Hydrogen peroxide in the cytosol. glycerol 3 phosphate oxidase (EC 1.1.3.21), encoded by SAG0372_RS0108105 or WP_000396087.1.
- Acetyl-CoA + Water + 2,3,4,5-Tetrahydrodipicolinate ⇌ N Acetyl L 2 amino 6 oxopimelate + Coenzyme A in the cytosol. apolipoprotein N acyl transferase (EC 2.3.1.-), encoded by 1154963.3.763.peg.
- CTP + D-Fructose 6-phosphate ⇌ CDP + D-Fructose 1,6-bisphosphate + proton in the cytosol. CTP:D-fructose-6-phosphate 1-phosphotransferase, encoded by SAG0372_RS0105940.
- 1,2-Diacyl-sn-glycerol (didodecanoyl, n-C12:0) + ATP → ADP + proton + 1,2-didodecanoyl-sn-glycerol 3-phosphate in the cytosol. diacylglycerol kinase (n-C12:0) (EC 2.7.1.107), encoded by WP_000744289.1 or WP_000177411.1 or WP_000833755.1 or SAG0372_RS0102680.
- 1,2-Diacyl-sn-glycerol (ditetradecanoyl, n-C14:0) + ATP → ADP + proton + 1,2-ditetradecanoyl-sn-glycerol 3-phosphate in the cytosol. diacylglycerol kinase (n-C14:0) (EC 2.7.1.107), encoded by WP_000833755.1 or SAG0372_RS0102680 or WP_000177411.1 or WP_000744289.1.
- 1,2-Diacyl-sn-glycerol (ditetradec-7-enoyl, n-C14:1) + ATP → ADP + proton + 1,2-ditetradec-7-enoyl-sn-glycerol 3-phosphate in the cytosol. diacylglycerol kinase (n-C14:1) (EC 2.7.1.107), encoded by WP_000833755.1 or SAG0372_RS0102680 or WP_000177411.1 or WP_000744289.1.
- 1,2-Diacyl-sn-glycerol (dihexadecanoyl, n-C16:0) + ATP → ADP + proton + 1,2-dihexadecanoyl-sn-glycerol 3-phosphate in the cytosol. diacylglycerol kinase (n-C16:0) (EC 2.7.1.107), encoded by SAG0372_RS0102680 or WP_000833755.1 or WP_000744289.1 or WP_000177411.1.
- 1,2-Diacyl-sn-glycerol (dihexadec-9-enoyl, n-C16:1) + ATP → ADP + proton + 1,2-dihexadec-9-enoyl-sn-glycerol 3-phosphate in the cytosol. diacylglycerol kinase (n-C16:1) (EC 2.7.1.107), encoded by WP_000744289.1 or WP_000177411.1 or SAG0372_RS0102680 or WP_000833755.1.
- 1,2-Diacyl-sn-glycerol (dioctadec-11-enoyl, n-C18:1) + ATP → ADP + proton + 1,2-dioctadec-11-enoyl-sn-glycerol 3-phosphate in the cytosol. diacylglycerol kinase (n-C18:1) (EC 2.7.1.107), encoded by WP_000744289.1 or WP_000177411.1 or SAG0372_RS0102680 or WP_000833755.1.
- (2-Aminoethyl)phosphonate + CTP + proton → CMP-2-aminoethylphosphonate + Diphosphate in the cytosol. Ethanolamine-Phosphate Cytidylyltransferase (EC 2.7.7.14), encoded by SAG0372_RS0105030.
- sn-Glycero-3-phosphocholine + Water → Choline + Glycerol 3-phosphate + proton in the cytosol. Glycerophosphodiester Phosphodiesterase (Glycerophosphocholine) (EC 3.1.4.2, 3.1.4.46), encoded by WP_000942624.1 or SAG0372_RS0101320.
- Choline + Nicotinamide adenine dinucleotide phosphate ⇌ betaine aldehyde + proton + Nicotinamide adenine dinucleotide phosphate - reduced in the cytosol. Choline dehydrogenase (NADP), encoded by SAG0372_RS0104100 or QOR44_RS07990 or SAG0372_RS0104095.
- ATP + Choline → ADP + choline phosphate(1-) + proton in the cytosol. Choline Kinase (EC 2.7.1.32), encoded by WP_000659719.1 or SAG0372_RS0107075.
- sn-Glycero-3-phosphoethanolamine + Water → Ethanolamine + Glycerol 3-phosphate + proton in the cytosol. Glycerophosphodiester phosphodiesterase (Glycerophosphoethanolamine) (EC 3.1.4.46), encoded by WP_000942624.1 or SAG0372_RS0101320.
- Glycerophosphoglycerol + Water → Glycerol 3-phosphate + Glycerol + proton in the cytosol. Glycerophosphodiester phosphodiesterase (Glycerophosphoglycerol) (EC 3.1.4.46), encoded by WP_000942624.1 or SAG0372_RS0101320.
- 1,2-Dianteisopentadecanoyl-sn-glycerol + ATP → ADP + proton + 1,2-dianteisopentadecanoyl-sn-glycerol 3-phosphate (12-methyl-tetradecanoyl, anteiso-C15) in the cytosol. anteisopentadecanoyl-Diacylglycerol kinase (EC 2.7.1.107), encoded by WP_000833755.1 or SAG0372_RS0102680 or WP_000744289.1 or WP_000177411.1.
- 1,2-Diisohexadecanoyl-sn-glycerol + ATP → ADP + proton + 1,2-diisohexadecanoyl-sn-glycerol 3-phosphate (14-methyl-pentadecanoyl, iso-C16) in the cytosol. isohexadecanoyl-Diacylglycerol kinase (EC 2.7.1.107), encoded by WP_000833755.1 or SAG0372_RS0102680 or WP_000177411.1 or WP_000744289.1.
- 1,2-Diisopentadecanoyl-sn-glycerol + ATP → ADP + proton + 1,2-diisopentadecanoyl-sn-glycerol 3-phosphate (13-methyl-tetradecanoyl, iso-C15) in the cytosol. isopentadecanoyl-Diacylglycerol kinase (EC 2.7.1.107), encoded by SAG0372_RS0102680 or WP_000833755.1 or WP_000177411.1 or WP_000744289.1.
- 1,2-Diisotetradecanoyl-sn-glycerol + ATP → ADP + proton + 1,2-diisotetradecanoyl-sn-glycerol 3-phosphate (12-methyl-tridecanoyl, iso-C14) in the cytosol. isotetradecanoyl-Diacylglycerol kinase (EC 2.7.1.107), encoded by WP_000744289.1 or WP_000177411.1 or WP_000833755.1 or SAG0372_RS0102680.
- 2-Acyl-Sn-Glycero-3-Phosphocholine ⇌ lysophosphatidylcholine in the cytosol. Lysolecithin 2,3-acylmutase, encoded by WP_000521432.1 or SAG0372_RS0100040.
- N-methylethanolaminium phosphate(1-) + CTP + proton ⇌ CDP-N-methylethanolamine + Diphosphate in the cytosol. CTP:N-methylethanolamine-phosphate cytidylyltransferase, encoded by SAG0372_RS0102500 or WP_001865311.1.
- CTP + O-phosphonatoethanaminium(1-) + proton → CDP-ethanolamine(1-) + Diphosphate in the cytosol. Phosphoethanolamine Cytidyltransferase (EC 2.7.7.14), encoded by SAG0372_RS0105030.
- 1-alkyl 2-acylglycerol + CDP-ethanolamine(1-) + proton → 1-alkyl 2-acylglycerol 3-phosphoethanolamine + CMP + Water in the cytosol. Alkyl Acylglycerol Phosphoethanolamine Transferase, encoded by SAG0372_RS0108175 or WP_000480024.1.

Genes: WP_001044778.1, SAG0372_RS0110225, WP_000500222.1, SAG0372_RS0102100, SAG0372_RS0108175, WP_000480024.1, WP_000721266.1, 1154963.3.763.peg, SAG0372_RS0104100, QOR44_RS07990, SAG0372_RS0104095, WP_000659719.1, SAG0372_RS0107075, SAG0372_RS0100675, SAG0372_RS0105940, WP_000744289.1, WP_000177411.1, WP_000833755.1, SAG0372_RS0102680, SAG0372_RS0105760, QOR44_RS09075, SAG0372_RS0105030, WP_001021321.1, SAG0372_RS0101170, SAG0372_RS0103925, SAG0372_RS0109920, WP_000166107.1, SAG0372_RS0108105, WP_000396087.1, QOR44_RS09470, WP_000862112.1, SAG0372_RS0108390, SAG0372_RS0103365, SAG0372_RS0108100, WP_000093530.1, WP_000942624.1, SAG0372_RS0101320, WP_000521432.1, SAG0372_RS0100040, SAG0372_RS0102500, WP_001865311.1, SAG0372_RS0105305, SAG0372_RS0103650, WP_000239224.1